Vitamin B2 metabolism in Streptococcus mutans NFSM1
Subsystem of AGORA2 Streptococcus mutans NFSM1, a genome-scale metabolic model of Streptococcus mutans NFSM1, version 2.01. It holds 6 reactions and 12 genes.

- 4 Fe2+ + 4 H+ + O2 → 4 Fe3+ + 2 H2O in the cytosol. Ferroxidase (EC 1.16.3.1), encoded by SMU68_RS05065. MetaNetX MNXR2250.
- ATP + GTP → AMP + Guanosine 3-diphosphate 5-triphosphate + H+ in the cytosol. GTP diphosphokinase (EC 2.7.6.5), encoded by SMU68_RS02800 or (WP_002268771.1 or yjbM [WP_002262292.1] or SMU68_RS02875 or SMU68_RS02705 or I6L88_RS08180 [WP_002266259.1]). MetaNetX MNXR69192.
- H2O + NMN → phosphate + N-Ribosylnicotinamide in the cytosol. 5-Nucleotidase (dTMP) (EC 3.1.3.35, 3.1.3.5, 3.1.3.89), encoded by SMU68_RS02985. MetaNetX MNXR15016.
- ATP + Riboflavin → ADP + FMN + H+ in the cytosol. Riboflavin Kinase (EC 2.7.1.26), encoded by SMU68_RS07430 and SMU68_RS07430. KEGG R00549; MetaNetX MNXR103429.
- ATP + FMN + H+ → FAD + Diphosphate in the cytosol. FMN Adenylyltransferase (EC 2.7.7.2), encoded by SMU68_RS07430 and SMU68_RS07430. Rhea 17240; KEGG R00161; MetaNetX MNXR95501.
- FMN + H+ + NADH → Reduced FMN + NAD+ in the cytosol. FMN reductase (EC 1.5.1.29), encoded by I6L88_RS09460 [WP_002263481.1] or I6L88_RS03975 [WP_002262251.1] or I6L88_RS03970 [WP_002264275.1]. MetaNetX MNXR69003.